Pathway: Taurine and hypotaurine metabolism - Corynebacterium glutamicum SCgG1
KEGG pathway cgs00430
Organism: Corynebacterium glutamicum SCgG1 (Prokaryotes > Bacteria > Actinomycetota > Corynebacterium)
Genes are placed on KEGG's reference pathway by orthology. The organism may not use every step.
Class: Metabolism > Metabolism of other amino acids

[Phosphate acetyltransferase-acetate kinase pathway, acetyl-CoA => acetate (module M00579, complete in this genome)]
(1) Acetyl-CoA <=> Acetyl phosphate. Acetyl-CoA + Orthophosphate <=> CoA + Acetyl phosphate (R00230, EC 2.3.1.8). Catalysed by phosphate acetyltransferase: eutD (C624_13525).
(2) Acetyl phosphate <=> Acetate. ATP + Acetate <=> ADP + Acetyl phosphate (R00315, EC 2.7.2.1). Catalysed by acetate kinase: C624_13520.

[Further reactions]
  2-Oxoglutarate + Taurine => L-Glutamate + Sulfoacetaldehyde. Taurine + 2-Oxoglutarate <=> Sulfoacetaldehyde + L-Glutamate (R01684, EC 2.6.1.55). Catalysed by taurine---2-oxoglutarate transaminase: C624_11960.
  Taurine => 5-L-Glutamyl-taurine. (5-L-Glutamyl)-peptide + Taurine <=> Peptide + 5-L-Glutamyl-taurine (R01687, EC 2.3.2.2). Catalysed by gamma-glutamyltranspeptidase / glutathione hydrolase: C624_05630.

[Modules complete in this genome]
  Phosphate acetyltransferase-acetate kinase pathway, acetyl-CoA => acetate (M00579)
